iJB785_no_zero_flux (pnnl-predictive-phenomics/syn_bmca): Lipopolysaccharide Biosynthesis / Recycling
Organism: an organism or community that the file does not name
3 reactions and 3 genes.
The model file names no subsystems; reactions are grouped by the subsystem or pathway that their identifiers have in BiGG, VMH, KEGG or MetaCyc, so a group may be only a fragment of its pathway.

1. 3-deoxy -D-manno-octulosonic -acid 8-phosphate synthase (KDOPS), EC 2.5.1.55
   D-Arabinose 5-phosphate + H2O + Phosphoenolpyruvate → 3-Deoxy-D-manno-octulosonate 8-phosphate + Phosphate  (cytosol)
   Genes: SYNPCC7942_RS11635
   Rhea 14054, 14053; KEGG R03254; MetaNetX MNXR141202

2. 3-deoxy-manno-octulosonate-8-phosphatase (KDOPP), EC 3.1.3.45
   H2O + 3-Deoxy-D-manno-octulosonate 8-phosphate → 3-Deoxy-D-manno-2-octulosonate + Phosphate  (cytosol)
   Genes: SYNPCC7942_RS11630
   Rhea 11501, 11503; MetaNetX MNXR141191

3. 3-deoxy-manno-octulosonate cytidylyltransferase (KDOCT2), EC 2.7.7.38
   CTP + 3-Deoxy-D-manno-2-octulosonate → CMP-3-deoxy-D-manno-octulosonate + Diphosphate  (cytosol)
   Genes: SYNPCC7942_RS11640
   Rhea 23449, 23448; MetaNetX MNXR100932

Genes: SYNPCC7942_RS11635, SYNPCC7942_RS11630, SYNPCC7942_RS11640